Sphingolipid metabolism in Sus scrofa
Subsystem of Path2Models BMID000000140513, a genome-scale metabolic model of Sus scrofa. It holds 30 reactions and 43 genes.
The model assigns no subsystems; reactions are grouped by the KEGG pathway of their KEGG reaction, so a group may be only a fragment of its pathway. Arrows are two-way because the pipeline did not curate directions.

1. N-acylsphingosine amidohydrolase (MNXR16694_i), EC 3.5.1.23
   H2O + N-acyl-sphinganine ⇌ sphinganine + fatty acid anion  (intracellular)
   Genes: ACER3 or ASAH2 or ASAH1
   KEGG R06518

2. Phytoceramide amidohydrolase (MNXR16699_i), EC 3.5.1.23
   H2O + N-acyl-4-hydroxysphinganine ⇌ fatty acid anion + 4-hydroxysphinganine  (intracellular)
   Genes: ASAH2 or ASAH1
   KEGG R06528

3. N-Acylsphingosine amidohydrolase (MNXR5595_i), EC 3.5.1.23
   N-acylsphingosine + H2O ⇌ sphingosine(1+) + fatty acid anion  (intracellular)
   Genes: ACER2 or ASAH2 or ASAH1 or ACER1
   KEGG R01493, R01494

4. acyl-CoA:sphingosine N-acyltransferase (MNXR7790_i), EC 2.3.1.24
   H(+) + N-acylsphingosine + CoA ⇌ sphingosine(1+) + acyl-CoA  (intracellular)
   Genes: CERS6 or CERS4 or CERS3 or CERS2 or CERS1 or 100626198
   KEGG R01496

5. acyl-CoA:sphingosine N-acyltransferase (MNXR60169_i), EC 2.3.1.24
   H(+) + CoA + N-acyl-sphinganine ⇌ sphinganine + acyl-CoA  (intracellular)
   Genes: CERS6 or CERS4 or CERS3 or CERS2 or CERS1 or 100626198
   KEGG R06517

6. acyl-CoA: phytosphingosine N-acyltransferase (MNXR16698_i), EC 2.3.1.24
   CoA + N-acyl-4-hydroxysphinganine ⇌ acyl-CoA + 4-hydroxysphinganine  (intracellular)
   Genes: ASAH2 or ASAH1
   KEGG R06527

7. 3-sn-phosphatidate phosphohydrolase (MNXR4777_i), EC 3.1.3.-, 3.1.3.4
   H2O + (2S,3R)-2-azaniumyl-3-hydroxyoctadecyl phosphate ⇌ sphinganine + phosphate  (intracellular)
   Genes: SGPP2 or SGPP1 or PLPP2 or PLPP3 or PLPP1
   KEGG R06520

8. Sphinganine:NADP+ 3-oxidoreductase (MNXR132_i), EC 1.1.1.102
   H(+) + 3-dehydro-D-sphinganine + NADPH ⇌ sphinganine + NADP(+)  (intracellular)
   Genes: KDSR
   KEGG R02978

9. ATP:sphinganine 1-phosphotransferase (MNXR4854_i), EC 2.7.1.91
   H(+) + (2S,3R)-2-azaniumyl-3-hydroxyoctadecyl phosphate + ADP ⇌ ATP + sphinganine  (intracellular)
   Genes: SPHK1 or SPHK2 or SPHK2
   KEGG R02976

10. 3-sn-phosphatidate phosphohydrolase (MNXR4779_i), EC 3.1.3.-, 3.1.3.4
   H2O + sphingosine 1-phosphate ⇌ sphingosine(1+) + phosphate  (intracellular)
   Genes: PLPP2 or PLPP3 or PLPP1
   KEGG R06521

11. ATP:sphingosine 1-phosphotransferase (MNXR4882_i), EC 2.7.1.91
   H(+) + sphingosine 1-phosphate + ADP ⇌ sphingosine(1+) + ATP  (intracellular)
   Genes: SPHK1 or SPHK2 or SPHK2
   KEGG R01926

12. R06519 (MNXR60170_i), EC 1.14.-.-
   AH2 + dioxygen + N-acyl-sphinganine ⇌ N-acylsphingosine + 2 H2O + an oxidized electron acceptor  (intracellular)
   Genes: DEGS1 or DEGS2
   KEGG R06519

13. Sphingomyelin cholinephosphohydrolase (MNXR25174_i), EC 3.1.4.12, 3.1.4.3
   H2O + N-acyl-sphingosylphosphocholine ⇌ H(+) + N-acylsphingosine + choline phosphate  (intracellular)
   Genes: SMPD2 or SMPD4 or ENPP7 or SMPD3 or SMPD1 or SGMS1 or SGMS2
   KEGG R02541

14. 3-sn-phosphatidate phosphohydrolase (MNXR60171_i), EC 3.1.3.-, 3.1.3.4
   H2O + ceramide phosphate ⇌ N-acylsphingosine + phosphate  (intracellular)
   Genes: PLPP2 or PLPP3 or PLPP1
   KEGG R06522

15. UDP-galactose:N-acylsphingosine D-galactosyltransferase (MNXR59260_i), EC 2.4.1.47
   H(+) + UDP + D-galactosyl-N-acylsphingosine ⇌ N-acylsphingosine + UDP-alpha-D-galactose  (intracellular)
   Genes: UGT8 or GALC
   KEGG R01500, R06277

16. D-Glucosyl-N-acylsphingosine glucohydrolase (MNXR14480_i), EC 3.2.1.45, 3.2.1.62
   H2O + beta-D-glucosyl-(1<->1)-ceramide ⇌ N-acylsphingosine + D-glucopyranose  (intracellular)
   Genes: GBA1 or UGCG
   KEGG R01498

17. UDP-glucose:N-acylsphingosine D-glucosyltransferase (MNXR56950_i), EC 2.4.1.80
   H(+) + UDP + beta-D-glucosyl-(1<->1)-ceramide ⇌ N-acylsphingosine + UDP-D-glucose(2-)  (intracellular)
   Genes: UGCG or GBA1
   KEGG R01497, R06275

18. D-galactosyl-N-acylsphingosine galactohydrolase (MNXR35874_i), EC 3.2.1.46, 3.2.1.62
   H2O + D-galactosyl-N-acylsphingosine ⇌ N-acylsphingosine + D-galactopyranose  (intracellular)
   Genes: GALC or UGT8
   KEGG R03617

19. ceramide:phosphatidylcholine cholinephosphotransferase (MNXR26421_i), EC 2.7.8.27, 2.7.8.3
   N-acylsphingosine + a 1,2-diacyl-sn-glycero-3-phosphocholine ⇌ N-acyl-sphingosylphosphocholine + 1,2-diacyl-sn-glycerol  (intracellular)
   Genes: SGMS1 or SGMS2 or SMPD2 or SMPD4 or ENPP7 or SMPD3 or SMPD1
   KEGG R08969

20. CDP-choline:N-acylsphingosine cholinephosphotransferase (MNXR26372_i), EC 2.7.8.3
   H(+) + CMP + N-acyl-sphingosylphosphocholine ⇌ N-acylsphingosine + CDP-choline(1-)  (intracellular)
   Genes: SGMS1 or SMPD2 or SMPD4 or ENPP7 or SMPD3 or SGMS2 or SMPD1
   KEGG R01891

21. Digalactosylceramide galactohydrolase (MNXR54757_i), EC 3.2.1.22
   H2O + lactosyl-N-acylsphingosine ⇌ D-galactosyl-N-acylsphingosine + D-galactopyranose  (intracellular)
   Genes: GLA
   KEGG R04019, R06094

22. 3'-Phosphoadenylylsulfate:galactosylceramide 3'-sulfotransferase (MNXR15526_i), EC 2.8.2.11
   galactosylceramide sulfate + adenosine 3',5'-bisphosphate ⇌ 3'-phosphoadenosine-5'-phosphosulfate + D-galactosyl-N-acylsphingosine  (intracellular)
   Genes: GAL3ST1
   KEGG R04017, R06279

23. Acylneuraminyl hydrolase (MNXR15527_i), EC 3.2.1.18
   H2O + GM4 ⇌ H(+) + N-acetylneuraminate + D-galactosyl-N-acylsphingosine  (intracellular)
   Genes: NEU1 or NEU2 or NEU3
   KEGG R04018, R06147

24. Sulfatide sulfohydrolase (MNXR6417_i), EC 3.1.6.1, 3.1.6.8
   2 H(+) + D-galactosyl-N-acylsphingosine + sulfate ⇌ galactosylceramide sulfate + H2O  (intracellular)
   Genes: ARSA
   KEGG R04856, R06280

25. 3'-Phosphoadenylylsulfate:digalactosylceramide 3'-sulfotransferase (MNXR54056_i), EC 2.8.2.11
   lactosyl-N-acylsphingosine + 3'-phosphoadenosine-5'-phosphosulfate ⇌ adenosine 3',5'-bisphosphate + Digalactosylceramidesulfate  (intracellular)
   Genes: GAL3ST1
   KEGG R05105, R06122

26. R06099 (MNXR59478_i), EC 3.2.1.23
   H2O + lactosyl-N-acylsphingosine ⇌ beta-D-glucosyl-(1<->1)-ceramide + D-galactopyranose  (intracellular)
   Genes: B4GALT6
   KEGG R03355, R06099

27. UDP-galactose:beta-D-glucosyl-(1<->1)-ceramide beta-1,4-galactosyltransferase (MNXR57570_i), EC 2.4.1.274, 2.4.1.275
   H(+) + UDP + lactosyl-N-acylsphingosine ⇌ beta-D-glucosyl-(1<->1)-ceramide + UDP-alpha-D-galactose  (intracellular)
   Genes: B4GALT6
   KEGG R03354, R06276

28. Palmitoyl-CoA:L-serine C-palmitoyltransferase (decarboxylating) (MNXR4817_i), EC 2.3.1.50
   H(+) + L-serine + palmitoyl-CoA ⇌ CoA + CO(2) + 3-dehydro-D-sphinganine  (intracellular)
   Genes: SPTLC2 or SPTLC3 or SPTLC1
   KEGG R01281

29. Sphinganine-1-phosphate pamlmitaldehyde-lyase (MNXR4829_i), EC 4.1.2.27
   (2S,3R)-2-azaniumyl-3-hydroxyoctadecyl phosphate ⇌ phosphoethanolamine + hexadecanal  (intracellular)
   Genes: SGPL1
   KEGG R02464

30. sphingosine-1-phosphate palmitaldehyde-lyase (phosphoethanolamine-forming) (MNXR16692_i), EC 4.1.2.-, 4.1.2.27
   trans-hexadec-2-enal + phosphoethanolamine ⇌ sphingosine 1-phosphate  (intracellular)
   Genes: SGPL1
   KEGG R06516